Glycine, serine and threonine metabolism in an organism or community that the file does not name
Subsystem of outputA (diCenzo-GC/Tn-Core), a genome-scale metabolic model of an organism or community that the file does not name. It holds 17 reactions and 16 genes.
The model file names no subsystems; reactions are grouped by the subsystem or pathway that their identifiers have in BiGG, VMH, KEGG or MetaCyc, so a group may be only a fragment of its pathway.

- NADP + L-Homoserine <-> H+ + NADPH + L-Aspartate4-semialdehyde in the cytosol. L-Homoserine:NADP+ oxidoreductase (EC 1.1.1.3), encoded by smc00293.
- NAD + L-Homoserine <-> H+ + NADH + L-Aspartate4-semialdehyde in the cytosol. L-Homoserine:NAD+ oxidoreductase (EC 1.1.1.3), encoded by smc00293.
- NAD + Glycerate <-> H+ + NADH + Hydroxypyruvate in the cytosol. D-Glycerate:NADP+ 2-oxidoreductase (EC 1.1.1.26, 1.1.1.29, 1.1.1.81), encoded by smc02849.
- NADP + Glycerate <-> H+ + NADPH + Hydroxypyruvate in the cytosol. D-Glycerate:NADP+ 2-oxidoreductase (EC 1.1.1.79, 1.1.1.81), encoded by smc02849.
- 2-Oxoglutarate + phosphoserine <-> L-Glutamate + 3-Phosphonooxypyruvate in the cytosol. 3-Phosphoserine:2-oxoglutarate aminotransferase (EC 2.6.1.52), encoded by smc00640.
- ATP + L-Homoserine <-> ADP + O-Phospho-L-homoserine in the cytosol. ATP:L-homoserine O-phosphotransferase (EC 2.7.1.39), encoded by smc00017.
- H2O + O-Phospho-L-homoserine -> L-Threonine + H+ + Phosphate in the cytosol. O-Phospho-L-homoserine phospho-lyase (adding water) (EC 4.2.3.1, 4.2.99.2), encoded by smc00077.
- L-Threonine <-> Acetaldehyde + Glycine in the cytosol. L-Threonine acetaldehyde-lyase (EC 4.1.2.5), encoded by smc04029.
- Glycine + H2O + 5-10-Methylenetetrahydrofolate <-> L-Serine + Tetrahydrofolate in the cytosol. 5,10-Methylenetetrahydrofolate:glycine hydroxymethyltransferase (EC 2.1.2.1), encoded by smc01770.
- L-Serine + Indoleglycerol phosphate -> H2O + Glyceraldehyde3-phosphate + L-Tryptophan in the cytosol. L-Serine hydro-lyase (adding indoleglycerol-phosphate) (EC 4.2.1.20), encoded by smc02765 and smc02766.
- Glycine + H+ + Succinyl-CoA -> CoA + CO2 + 5-Aminolevulinate in the cytosol. Succinyl-CoA:glycine C-succinyl-transferase(decarboxylating) (EC 2.3.1.37), encoded by smc03104.
- Glycine + Acetyl-CoA <-> CoA + L-2-Amino-acetoacetate in the cytosol. Succinyl-CoA:glycine C-succinyl-transferase(decarboxylating) (EC 2.3.1.29), encoded by smc01565.
- L-Threonine + NAD <-> H+ + NADH + L-2-Amino-acetoacetate in the cytosol. L-Threonine:NAD+ oxidoreductase (EC 1.1.1.103), encoded by smc01564.
- L-Threonine -> NH3 + 2-Oxobutyrate in the cytosol. L-threonine ammonia-lyase (EC 4.3.1.19), encoded by sma1872.
- H+ + ATP + L-Aspartate <-> ADP + 4-Phospho-L-aspartate in the cytosol. ATP:L-aspartate 4-phosphotransferase (EC 2.7.2.4), encoded by smc02438.
- NADPH + 4-Phospho-L-aspartate -> NADP + Phosphate + L-Aspartate4-semialdehyde in the cytosol. L-Aspartate-4-semialdehyde:NADP+ oxidoreductase (phosphorylating) (EC 1.2.1.11), encoded by smc04410.
- H2O + phosphoserine -> H+ + Phosphate + L-Serine in the cytosol. L-O-Phosphoserine phosphohydrolase (EC 3.1.3.3), encoded by smc01494.

Genes: smc04029, smc00293, smc02849, sma1872, smc00077, smc02765, smc02766, smc00640, smc00017, smc01770, smc03104, smc01565, smc02438, smc04410, smc01564, smc01494